TCA cycle VII (acetate-producers) in an organism or community that the file does not name
Subsystem of protein (wtscott31/megasphaera-mjr8396c-gem), a genome-scale metabolic model of an organism or community that the file does not name. It holds 27 reactions and 4 genes.

1. (S)-Malate:oxygen oxidoreductase, EC 1.1.5.4
   O2 + L-Malate -> H2O2 + Oxaloacetate  (cytosol)

2. acetyl-CoA:oxaloacetate C-acetyltransferase (thioester-hydrolysing), EC 2.3.3.3, 2.3.3.16, 2.3.3.1
   H2O + Acetyl-CoA + Oxaloacetate -> H+ + CoA + Citrate  (cytosol)
   Genes: WP_011742919.1

3. citrate hydroxymutase, EC 4.2.1.3
   Citrate <-> Isocitrate  (cytosol)
   Genes: WP_038444653.1

4. Isocitrate:NADP+ oxidoreductase (decarboxylating), EC 1.1.1.42
   NADP + Isocitrate -> CO2 + NADPH + 2-Oxoglutarate  (cytosol)
   Genes: WP_003809335.1

5. Isocitrate:NADP+ oxidoreductase (decarboxylating), EC 1.1.1.42
   NADP + Isocitrate <-> H+ + NADPH + Oxalosuccinate  (cytosol)
   Genes: WP_003809335.1

6. oxalosuccinate carboxy-lyase (2-oxoglutarate-forming), EC 1.1.1.42
   H+ + Oxalosuccinate -> CO2 + 2-Oxoglutarate  (cytosol)
   Genes: WP_003809335.1

7. Isocitrate:NADP+ oxidoreductase, EC 1.1.1.42
   NADP + D-threo-Isocitric acid <-> H+ + NADPH + Oxalosuccinate  (cytosol)
   Genes: WP_003809335.1

8. Isocitrate:NADP+ oxidoreductase, EC 1.1.1.42
   NADP + D-erythro-Isocitric acid <-> H+ + NADPH + Oxalosuccinate  (cytosol)
   Genes: WP_003809335.1

9. isocitrate hydro-lyase (cis-aconitate-forming), EC 4.2.1.3
   Isocitrate <-> H2O + cis-Aconitate  (cytosol)
   Genes: WP_038444653.1

10. citrate hydro-lyase (cis-aconitate-forming), EC 4.2.1.3
   Citrate <-> H2O + cis-Aconitate  (cytosol)
   Genes: WP_038444653.1

11. isocitrate hydro-lyase (cis-aconitate-forming), EC 4.2.1.3
   D-threo-Isocitric acid <-> H2O + cis-Aconitate  (cytosol)
   Genes: WP_038444653.1

12. isocitrate hydro-lyase (cis-aconitate-forming), EC 4.2.1.3
   D-erythro-Isocitric acid <-> H2O + cis-Aconitate  (cytosol)
   Genes: WP_038444653.1

13. citrate hydroxymutase, EC 4.2.1.3
   Citrate <-> D-threo-Isocitric acid  (cytosol)
   Genes: WP_038444653.1

14. Isocitrate:NADP+ oxidoreductase (decarboxylating), EC 1.1.1.42
   NADP + D-threo-Isocitric acid -> CO2 + NADPH + 2-Oxoglutarate  (cytosol)
   Genes: WP_003809335.1

15. citrate hydroxymutase, EC 4.2.1.3
   Citrate <-> D-erythro-Isocitric acid  (cytosol)
   Genes: WP_038444653.1

16. Isocitrate:NADP+ oxidoreductase (decarboxylating), EC 1.1.1.42
   NADP + D-erythro-Isocitric acid -> CO2 + NADPH + 2-Oxoglutarate  (cytosol)
   Genes: WP_003809335.1

17. (S)-malate hydro-lyase (fumarate-forming), EC 4.2.1.2
   L-Malate <-> H2O + Fumarate  (cytosol)

18. fumarate reductase, EC 1.3.5.1
   Fumarate + Menaquinol 8 -> Succinate + Menaquinone 8  (cytosol)
   Genes: WP_038444315.1

19. fumarate reductase complex (i.e. FRD, involved in anaerobic respiration, repressed in aerobic respiration), EC 1.3.5.1
   Succinate + Ubiquinone-8 -> Fumarate + Ubiquinol-8  (cytosol)
   Genes: WP_038444315.1

20. fumarate reductase, EC 1.3.5.1
   Fumarate + 2-Demethylmenaquinol 8 -> Succinate + 2-Demethylmenaquinone 8  (cytosol)
   Genes: WP_038444315.1

21. Succinic dehydrogenase, EC 1.3.5.1
   Succinate + Ubiquinone-6 -> Fumarate + Ubiquinol-6  (cytosol)
   Genes: WP_038444315.1

22. fumarate reductase, EC 1.3.5.1
   Fumarate + Menaquinol6 -> Succinate + Menaquinone6  (cytosol)
   Genes: WP_038444315.1

23. succinate dehydrogenase (menaquinol 7:0 proton), EC 1.3.5.1
   Fumarate [cytosol] + mql7 [extracellular space] <-> Succinate [cytosol] + Menaquinone 7 [extracellular space]
   Genes: WP_038444315.1

24. MDH4, EC 1.1.5.4
   L-Malate + Menaquinone6 -> Oxaloacetate + Menaquinol6  (cytosol)

25. succinate dehydrogenase (methylmenaquinol 7: 0proton), EC 1.3.5.1
   Fumarate [cytosol] + methymenaquinol 7 [extracellular space] -> Succinate [cytosol] + methylmenaquinone 7 [extracellular space]
   Genes: WP_038444315.1

26. Malate dehydrogenase (menaquinone 8 as acceptor), EC 1.1.5.4
   L-Malate + Menaquinone 8 -> Oxaloacetate + Menaquinol 8  (cytosol)

27. FAD-dependent malate dehydrogenase, EC 1.1.5.4
   L-Malate + Ubiquinone-8 -> Oxaloacetate + Ubiquinol-8  (cytosol)

Genes: WP_003809335.1, WP_011742919.1, WP_038444653.1, WP_038444315.1